One subsystem of Path2Models BMID000000140666, a genome-scale metabolic model of Kribbella flavida (strain DSM 17836 / JCM 10339 / NBRC 14399): 7 reactions and 4 genes.
The model assigns no subsystems; reactions are grouped by the KEGG pathway of their KEGG reaction, so a group may be only a fragment of its pathway. Arrows are two-way because the pipeline did not curate directions.

1. R07858
   Isorenieratene <=> beta-Isorenieratene  (intracellular)
   Genes: Kfla_3858

2. R07857
   all-trans-beta-carotene <=> beta-Isorenieratene  (intracellular)
   Genes: Kfla_3858

3. R07541
   gamma-carotene <=> Chlorobactene  (intracellular)
   Genes: Kfla_3858

4. Geranylgeranyl-diphosphate:geranylgeranyl-diphosphate geranylgeranyltransferase, EC 2.5.1.32, 2.5.1.99
   2 Geranylgeranyl diphosphate <=> diphosphate(3-) + (1R,2R,3R)-prephytoene diphosphate  (intracellular)
   Genes: Kfla_3862 or MetaCyc_GI0F_3899_MONOMER

5. prephytoene diphosphate:geranylgeranyl-diphosphate geranylgeranyltransferase, EC 2.5.1.32
   diphosphate(3-) + 15-cis-phytoene <=> (1R,2R,3R)-prephytoene diphosphate  (intracellular)
   Genes: Kfla_3862 or MetaCyc_GI0F_3899_MONOMER

6. prephytoene diphosphate:geranylgeranyl-diphosphate geranylgeranyltransferase, EC 2.5.1.32, 2.5.1.99
   diphosphate(3-) + all-trans-phytoene <=> (1R,2R,3R)-prephytoene diphosphate  (intracellular)
   Genes: Kfla_3862

7. 15-cis-phytoene:acceptor oxidoreductase, EC 1.3.99.-, 1.3.99.28, 1.3.99.29, 1.3.99.30, 1.3.99.31
   15-cis-phytoene + an oxidized electron acceptor <=> all-trans-phytofluene + AH2  (intracellular)
   Genes: MetaCyc_GI0F_3900_MONOMER

Subsystem: Carotenoid biosynthesis